Sulfur relay system - Bordetella holmesii 44057
KEGG pathway bhm04122
Organism: Bordetella holmesii 44057 (Prokaryotes > Bacteria > Betaproteobacteria > Bordetella)
Projected from a reference pathway through KEGG orthologs, so not all of it need apply to this organism.
Only part of this genome's gene assignments is listed here.
Class: Genetic Information Processing > Folding, sorting and degradation

[Interactions and regulation (reference wiring, genes placed by orthology)]
  iscS activates D558_2565 [TST].
  iscS activates D558_0692 [tusA].
  D558_2865 [moaD] binds D558_1132 [moeB].
  D558_2865 [moaD] activates D558_2864 [MOCS2B].
  iscS activates D558_1132 [moeB].

[Genes]
  trmU (D558_2617): tRNA-uridine 2-sulfurtransferase [K00566; EC 2.8.1.13]
  D558_2565: thiosulfate/3-mercaptopyruvate sulfurtransferase [K01011; EC 2.8.1.1, 2.8.1.2]
  thiS (D558_0594): sulfur carrier protein [K03154]
  D558_2864: molybdopterin synthase catalytic subunit [K03635; EC 2.8.1.12]
  D558_2865: sulfur-carrier protein [K03636]
  moaC (D558_2866): cyclic pyranopterin monophosphate synthase [K03637; EC 4.6.1.17]
  moaB (D558_2863): molybdopterin adenylyltransferase [K03638; EC 2.7.7.75]
  D558_2860: GTP 3',8-cyclase [K03639; EC 4.1.99.22]
  D558_3035: molybdopterin adenylyltransferase [K03831; EC 2.7.7.75]
  D558_0692: tRNA 2-thiouridine synthesizing protein A [K04085; EC 2.8.1.-]
  iscS (D558_3912): cysteine desulfurase [K04487; EC 2.8.1.7]
  D558_1132: molybdopterin-synthase adenylyltransferase [K21029; EC 2.7.7.80]
